Pathway: Metabolic pathways - Nostocales cyanobacterium HT-58-2 (part 8 of 8)
KEGG pathway ncn01100
Organism: Nostocales cyanobacterium HT-58-2 (Prokaryotes > Bacteria > Cyanobacteriota > unclassified Nostocales)
Genes are placed on KEGG's reference pathway by orthology. The organism may not use every step.

Further reactions:
* R-S-Cysteinylglycine <=> S-Substituted L-cysteine. R-S-Cysteinylglycine + H2O <=> S-Substituted L-cysteine + Glycine (R04951, EC 3.4.11.1, 3.4.11.2). Catalysed by leucyl aminopeptidase: BZZ01_27870; aminopeptidase N: BZZ01_02545.
* Glutathione disulfide <=> Glutathione. 2 Glutathione + NADP+ <=> Glutathione disulfide + NADPH + H+ (R00115, EC 1.8.1.7). Catalysed by glutathione reductase (NADPH): BZZ01_21715, BZZ01_21720.
* Glutathione disulfide <=> Glutathione. 2 Glutathione + ROOH <=> Glutathione disulfide + H2O + ROH (R12578, EC 1.11.1.27). Catalysed by glutathione-dependent peroxiredoxin: BZZ01_03230.
* Peptide <=> L-Proline. Peptide + H2O <=> L-Proline + Peptide (R00135, EC 3.4.11.5). Catalysed by proline iminopeptidase: BZZ01_05930.
* 4-Hydroxy-2-oxoglutarate <=> Glyoxylate. 4-Hydroxy-2-oxoglutarate <=> Pyruvate + Glyoxylate (R00470, EC 4.1.3.42). Catalysed by 2-dehydro-3-deoxyphosphogluconate aldolase / (4S)-4-hydroxy-2-oxoglutarate aldolase: BZZ01_15535.
* L-Asparagine <=> L-Aspartate. L-Asparagine + H2O <=> L-Aspartate + Ammonia (R00485, EC 3.5.1.1). Catalysed by L-asparaginase: BZZ01_16545; L-asparaginase / beta-aspartyl-peptidase: BZZ01_20835.
* L-Asparagine <=> L-Aspartate. ATP + L-Aspartate + L-Glutamine + H2O <=> AMP + Diphosphate + L-Asparagine + L-Glutamate (R00578, EC 6.3.5.4). Catalysed by asparagine synthase (glutamine-hydrolysing): BZZ01_01340, BZZ01_03585, BZZ01_06885.
* ITP <=> IMP. ITP + H2O <=> IMP + Diphosphate (R00720, EC 3.6.1.66). Catalysed by XTP/dITP diphosphohydrolase: BZZ01_05940.
* ITP <=> IDP. ATP + IDP <=> ADP + ITP (R00722, EC 2.7.4.6). Catalysed by nucleoside-diphosphate kinase: BZZ01_31495.
* Ethanol <=> Acetaldehyde. Ethanol + NAD+ <=> Acetaldehyde + NADH + H+ (R00754, EC 1.1.1.1). Catalysed by S-(hydroxymethyl)glutathione dehydrogenase / alcohol dehydrogenase: BZZ01_01520; alcohol dehydrogenase, propanol-preferring: BZZ01_17010.
* D-Sorbitol <=> D-Fructose. D-Sorbitol + NAD+ <=> D-Fructose + NADH + H+ (R00875, EC 1.1.1.14). Catalysed by L-iditol 2-dehydrogenase: BZZ01_18905, BZZ01_26735.
* Dolichyl phosphate D-mannose <=> GDP-mannose + Dolichyl phosphate. GDP-mannose + Dolichyl phosphate <=> GDP + Dolichyl phosphate D-mannose (R01009, EC 2.4.1.83). Catalysed by dolichol-phosphate mannosyltransferase: BZZ01_04700, BZZ01_05730, BZZ01_26935.
* D-Ribose <=> D-Ribose 5-phosphate. ATP + D-Ribose <=> ADP + D-Ribose 5-phosphate (R01051, EC 2.7.1.15). Catalysed by ribokinase: BZZ01_27150.
* ADP-ribose <=> D-Ribose 5-phosphate. ADP-ribose + H2O <=> AMP + D-Ribose 5-phosphate (R01054, EC 3.6.1.13, 3.6.1.-). Catalysed by ADP-ribose diphosphatase: BZZ01_03870, BZZ01_27135.
* Acyl-[acyl-carrier protein] <=> trans-2,3-Dehydroacyl-[acyl-carrier protein]. Acyl-[acyl-carrier protein] + NADP+ <=> trans-2,3-Dehydroacyl-[acyl-carrier protein] + NADPH + H+ (R01404, EC 1.3.1.10). Catalysed by enoyl-[acyl-carrier protein] reductase I: BZZ01_06515.
* 5-Methylcytosine <=> Thymine. 5-Methylcytosine + H2O <=> Thymine + Ammonia (R01411, EC 3.5.4.1). Catalysed by cytosine/creatinine deaminase: BZZ01_27145.
* Cob(I)alamin <=> Cobamide coenzyme. ATP + Cob(I)alamin <=> Triphosphate + Cobamide coenzyme (R01492, EC 2.5.1.17). Catalysed by cob(I)alamin adenosyltransferase: BZZ01_18770; cob(I)alamin adenosyltransferase: BZZ01_00730, BZZ01_18820.
* Deoxycytidine <=> dCMP. dCMP + H2O <=> Deoxycytidine + Orthophosphate (R01664, EC 3.1.3.5). Catalysed by 5'/3'-nucleotidase: BZZ01_17130, BZZ01_20930.
* Pyridoxal <=> Pyridoxine. Pyridoxine + NADP+ <=> Pyridoxal + NADPH + H+ (R01708, EC 1.1.1.65). Catalysed by pyridoxine 4-dehydrogenase: BZZ01_31870.
* Pyridoxal <=> Pyridoxamine. Pyridoxamine + H2O + Oxygen <=> Pyridoxal + Ammonia + Hydrogen peroxide (R01710, EC 1.4.3.5). Catalysed by pyridoxamine 5'-phosphate oxidase: BZZ01_16535, BZZ01_29215, BZZ01_31530.
* Pyridoxal <=> Pyridoxine. Pyridoxine + Oxygen <=> Pyridoxal + Hydrogen peroxide (R01711, EC 1.4.3.5). Catalysed by pyridoxamine 5'-phosphate oxidase: BZZ01_16535, BZZ01_29215, BZZ01_31530.
* (R)-S-Lactoylglutathione <=> (R)-Lactate. (R)-S-Lactoylglutathione + H2O <=> Glutathione + (R)-Lactate (R01736, EC 3.1.2.6). Catalysed by hydroxyacylglutathione hydrolase: BZZ01_26300.
* Imidazole-4-acetaldehyde <=> Imidazole-4-acetate. Imidazole-4-acetaldehyde + NAD+ + H2O <=> Imidazole-4-acetate + NADH + H+ (R04065, EC 1.2.1.3). Catalysed by aldehyde dehydrogenase (NAD+): BZZ01_17925.
* N-Methylhistamine <=> Methylimidazole acetaldehyde. N-Methylhistamine + H2O + Oxygen <=> Methylimidazole acetaldehyde + Ammonia + Hydrogen peroxide (R04674, EC 1.4.3.4). Catalysed by monoamine oxidase: BZZ01_12420, BZZ01_18105.
* Nicotinamide-beta-riboside <=> Nicotinamide D-ribonucleotide. Nicotinamide D-ribonucleotide + H2O <=> Nicotinamide-beta-riboside + Orthophosphate (R02323, EC 3.1.3.5). Catalysed by 5'/3'-nucleotidase: BZZ01_17130, BZZ01_20930.
* Nicotinamide D-ribonucleotide <=> NAD+. NAD+ + H2O <=> AMP + Nicotinamide D-ribonucleotide (R00103, EC 3.6.1.22). Catalysed by NAD+ diphosphatase: BZZ01_22345.
* Nicotinamide D-ribonucleotide <=> NAD+. ATP + Nicotinamide D-ribonucleotide <=> Diphosphate + NAD+ (R00137, EC 2.7.7.18). Catalysed by nicotinate-nucleotide adenylyltransferase: BZZ01_26185, BZZ01_29835.
* Bilirubin <=> Biliverdin. Bilirubin + NAD+ <=> Biliverdin + NADH + H+ (R02391, EC 1.3.1.24). Catalysed by biliverdin reductase: BZZ01_06600.
* Bilirubin <=> Biliverdin. Bilirubin + NADP+ <=> Biliverdin + NADPH + H+ (R02393, EC 1.3.1.24). Catalysed by biliverdin reductase: BZZ01_06600.
* Deoxyuridine <=> dUMP. dUMP + H2O <=> Deoxyuridine + Orthophosphate (R02102, EC 3.1.3.5). Catalysed by 5'/3'-nucleotidase: BZZ01_17130, BZZ01_20930.
* Deoxyuridine <=> Uracil. Deoxyuridine + Orthophosphate <=> Uracil + 2-Deoxy-D-ribose 1-phosphate (R02484, EC 2.4.2.3). Catalysed by uridine phosphorylase: BZZ01_12495.
* (R)-S-Lactoylglutathione <=> Methylglyoxal. (R)-S-Lactoylglutathione <=> Glutathione + Methylglyoxal (R02530, EC 4.4.1.5). Catalysed by lactoylglutathione lyase: BZZ01_29695.
* beta-D-Fructose 6-phosphate <=> alpha-D-Glucose 6-phosphate. alpha-D-Glucose 6-phosphate <=> beta-D-Fructose 6-phosphate (R02740, EC 5.3.1.9). Catalysed by glucose-6-phosphate isomerase: BZZ01_00525, pgi, BZZ01_14830.
* 2-Deoxy-D-ribose 5-phosphate <=> D-Glyceraldehyde 3-phosphate. 2-Deoxy-D-ribose 5-phosphate <=> D-Glyceraldehyde 3-phosphate + Acetaldehyde (R01066, EC 4.1.2.4). Catalysed by deoxyribose-phosphate aldolase: BZZ01_16520.
* 2-Deoxy-D-ribose 5-phosphate <=> Deoxyribose. 2-Deoxy-D-ribose 5-phosphate + ADP <=> Deoxyribose + ATP (R02750, EC 2.7.1.15). Catalysed by ribokinase: BZZ01_27150.
* 3-Oxoacyl-[acyl-carrier protein] <=> (3R)-3-Hydroxyacyl-[acyl-carrier protein]. (3R)-3-Hydroxyacyl-[acyl-carrier protein] + NADP+ <=> 3-Oxoacyl-[acyl-carrier protein] + NADPH + H+ (R02767, EC 1.1.1.100). Catalysed by 3-oxoacyl-[acyl-carrier protein] reductase: BZZ01_09765, BZZ01_21405, BZZ01_32145.
* (3R)-3-Hydroxyacyl-[acyl-carrier protein] <=> trans-2,3-Dehydroacyl-[acyl-carrier protein]. (3R)-3-Hydroxyacyl-[acyl-carrier protein] <=> trans-2,3-Dehydroacyl-[acyl-carrier protein] + H2O (R10208, EC 4.2.1.59). Catalysed by 3-hydroxyacyl-[acyl-carrier-protein] dehydratase: BZZ01_23645.
* UDP-N-acetylmuramoyl-L-alanine <=> UDP-N-acetylmuramoyl-L-alanyl-D-glutamate. ATP + UDP-N-acetylmuramoyl-L-alanine + D-Glutamate <=> ADP + Orthophosphate + UDP-N-acetylmuramoyl-L-alanyl-D-glutamate (R02783, EC 6.3.2.9). Catalysed by UDP-N-acetylmuramoylalanine--D-glutamate ligase: BZZ01_19505.
* UDP-N-acetylmuramoyl-L-alanyl-gamma-D-glutamyl-L-lysine <=> UDPMurNAc(oyl-L-Ala-D-gamma-Glu-L-Lys-D-Ala-D-Ala). ATP + UDP-N-acetylmuramoyl-L-alanyl-gamma-D-glutamyl-L-lysine + D-Alanyl-D-alanine <=> ADP + Orthophosphate + UDPMurNAc(oyl-L-Ala-D-gamma-Glu-L-Lys-D-Ala-D-Ala) (R04573, EC 6.3.2.10). Catalysed by UDP-N-acetylmuramoyl-tripeptide--D-alanyl-D-alanine ligase: BZZ01_16250.
* UDPMurNAc(oyl-L-Ala-D-gamma-Glu-L-Lys-D-Ala-D-Ala) <=> MurAc(oyl-L-Ala-D-gamma-Glu-L-Lys-D-Ala-D-Ala)-diphospho-undecaprenol. UDPMurNAc(oyl-L-Ala-D-gamma-Glu-L-Lys-D-Ala-D-Ala) + di-trans,poly-cis-Undecaprenyl phosphate <=> UMP + MurAc(oyl-L-Ala-D-gamma-Glu-L-Lys-D-Ala-D-Ala)-diphospho-undecaprenol (R05629, EC 2.7.8.13). Catalysed by phospho-N-acetylmuramoyl-pentapeptide-transferase: BZZ01_32595.
* MurAc(oyl-L-Ala-D-gamma-Glu-L-Lys-D-Ala-D-Ala)-diphospho-undecaprenol <=> Undecaprenyl-diphospho-N-acetylmuramoyl-(N-acetylglucosamine)-L-alanyl-gamma-D-glutamyl-L-lysyl-D-alanyl-D-alanine. MurAc(oyl-L-Ala-D-gamma-Glu-L-Lys-D-Ala-D-Ala)-diphospho-undecaprenol + UDP-N-acetyl-alpha-D-glucosamine <=> Undecaprenyl-diphospho-N-acetylmuramoyl-(N-acetylglucosamine)-L-alanyl-gamma-D-glutamyl-L-lysyl-D-alanyl-D-alanine + UDP (R05662, EC 2.4.1.227). Catalysed by UDP-N-acetylglucosamine--N-acetylmuramyl-(pentapeptide) pyrophosphoryl-undecaprenol N-acetylglucosamine transferase: BZZ01_16370.
* Undecaprenyl-diphospho-N-acetylmuramoyl-(N-acetylglucosamine)-L-alanyl-gamma-D-glutamyl-L-lysyl-D-alanyl-D-alanine <=> Undecaprenyl-diphospho-N-acetylmuramoyl-(N-acetylglucosamine)-L-alanyl-D-isoglutaminyl-L-lysyl-D-alanyl-D-alanine. ATP + Undecaprenyl-diphospho-N-acetylmuramoyl-(N-acetylglucosamine)-L-alanyl-gamma-D-glutamyl-L-lysyl-D-alanyl-D-alanine + Ammonia <=> ADP + Orthophosphate + Undecaprenyl-diphospho-N-acetylmuramoyl-(N-acetylglucosamine)-L-alanyl-D-isoglutaminyl-L-lysyl-D-alanyl-D-alanine (R05030, EC 6.3.5.13). Catalysed by lipid II isoglutaminyl synthase (glutamine-hydrolysing): BZZ01_15725; lipid II isoglutaminyl synthase (glutamine-hydrolysing): BZZ01_15735.
* XTP <=> Xanthosine 5'-phosphate. XTP + H2O <=> Xanthosine 5'-phosphate + Diphosphate (R02720, EC 3.6.1.66). Catalysed by XTP/dITP diphosphohydrolase: BZZ01_05940.
* 5-Hydroxyindoleacetaldehyde <=> Serotonin. Serotonin + H2O + Oxygen <=> 5-Hydroxyindoleacetaldehyde + Ammonia + Hydrogen peroxide (R02908, EC 1.4.3.4). Catalysed by monoamine oxidase: BZZ01_12420, BZZ01_18105.
* Pantetheine <=> Pantetheine 4'-phosphate. ATP + Pantetheine <=> ADP + Pantetheine 4'-phosphate (R02971, EC 2.7.1.33). Catalysed by type III pantothenate kinase: BZZ01_24500.
* UDP-N-acetylmuramoyl-L-alanine <=> UDP-N-acetylmuramate. ATP + UDP-N-acetylmuramate + L-Alanine <=> ADP + Orthophosphate + UDP-N-acetylmuramoyl-L-alanine (R03193, EC 6.3.2.8). Catalysed by UDP-N-acetylmuramate--alanine ligase: BZZ01_26180.
* 4-Trimethylammoniobutanal <=> 4-Trimethylammoniobutanoate. 4-Trimethylammoniobutanal + NAD+ + H2O <=> 4-Trimethylammoniobutanoate + NADH + H+ (R03283, EC 1.2.1.3). Catalysed by aldehyde dehydrogenase (NAD+): BZZ01_17925.
* 2-Carboxy-2,5-dihydro-5-oxofuran-2-acetate <=> 2-Oxo-2,3-dihydrofuran-5-acetate. 2-Carboxy-2,5-dihydro-5-oxofuran-2-acetate <=> 2-Oxo-2,3-dihydrofuran-5-acetate + CO2 (R03470, EC 4.1.1.44). Catalysed by 4-carboxymuconolactone decarboxylase: BZZ01_22985.
* 3'-AMP <=> Adenosine. 3'-AMP + H2O <=> Adenosine + Orthophosphate (R01562, EC 3.1.3.6). Catalysed by 5'/3'-nucleotidase: BZZ01_17130, BZZ01_20930.
* 3'-UMP <=> Uridine. 3'-UMP + H2O <=> Uridine + Orthophosphate (R01877, EC 3.1.3.6). Catalysed by 5'/3'-nucleotidase: BZZ01_17130, BZZ01_20930.
* Cyanate <=> Carbamate. Cyanate + H+ + HCO3- <=> CO2 + Carbamate (R03546, EC 4.2.1.104). Catalysed by cyanate lyase: BZZ01_26095.
* Carbamate <=> Carbamoyl phosphate. ATP + Carbamate <=> ADP + Carbamoyl phosphate (R01395, EC 6.3.5.5). Catalysed by carbamoyl-phosphate synthase large subunit: BZZ01_17305, carB; carbamoyl-phosphate synthase small subunit: BZZ01_23285.
* D-Allose 6-phosphate <=> D-Allulose 6-phosphate (R09030, EC 5.3.1.6). Catalysed by ribose 5-phosphate isomerase B: BZZ01_24520.
* L-Selenocysteine <=> L-Alanine + Hydrogen selenide. L-Selenocysteine + Reduced acceptor <=> Hydrogen selenide + L-Alanine + Acceptor (R03599, EC 4.4.1.16). Catalysed by cysteine desulfurase / selenocysteine lyase: BZZ01_28040.
* Hydrogen selenide <=> Selenophosphoric acid. ATP + Hydrogen selenide + H2O <=> AMP + Selenophosphoric acid + Orthophosphate (R03595, EC 2.7.9.3). Catalysed by selenide, water dikinase: BZZ01_28455.
* Aminoacetone <=> Methylglyoxal. Aminoacetone + H2O + Oxygen <=> Methylglyoxal + Ammonia + Hydrogen peroxide (R02529, EC 1.4.3.4). Catalysed by monoamine oxidase: BZZ01_12420, BZZ01_18105.
* Phylloquinone <=> Phylloquinol. Phylloquinone + NADH + H+ <=> Phylloquinol + NAD+ (R03816, EC 1.6.5.2). Catalysed by NAD(P)H dehydrogenase (quinone): BZZ01_16035.
* Glutaminyl-tRNA <=> L-Glutamyl-tRNA(Gln). Glutaminyl-tRNA + L-Glutamate + Orthophosphate + ADP <=> L-Glutamyl-tRNA(Gln) + L-Glutamine + ATP + H2O (R03905, EC 6.3.5.7). Catalysed by aspartyl-tRNA(Asn)/glutamyl-tRNA(Gln) amidotransferase subunit A: gatA (BZZ01_13450).
* 3'-CMP <=> Cytidine. 3'-CMP + H2O <=> Cytidine + Orthophosphate (R02370, EC 3.1.3.6). Catalysed by 5'/3'-nucleotidase: BZZ01_17130, BZZ01_20930.
* 2-Aminoethylphosphonate <=> Phosphonoacetaldehyde. 2-Aminoethylphosphonate + Pyruvate <=> Phosphonoacetaldehyde + L-Alanine (R04152, EC 2.6.1.37). Catalysed by 2-aminoethylphosphonate-pyruvate transaminase: BZZ01_05225.
* 5-Hydroxyindoleacetaldehyde <=> 5-Hydroxyindoleacetate. 5-Hydroxyindoleacetaldehyde + NAD+ + H2O <=> 5-Hydroxyindoleacetate + H+ + NADH (R04903, EC 1.2.1.3). Catalysed by aldehyde dehydrogenase (NAD+): BZZ01_17925.
* 5-Hydroxykynurenamine <=> 4,6-Dihydroxyquinoline. 5-Hydroxykynurenamine + H2O + Oxygen <=> 4,6-Dihydroxyquinoline + Ammonia + Hydrogen peroxide + H2O (R04908, EC 1.4.3.4). Catalysed by monoamine oxidase: BZZ01_12420, BZZ01_18105.
* 5-Hydroxykynurenamine <=> 5-Hydroxykynurenine. 5-Hydroxykynurenamine + CO2 <=> 5-Hydroxykynurenine (R04909, EC 4.1.1.28). Catalysed by aromatic-L-amino-acid/L-tryptophan decarboxylase: BZZ01_01425.
* Selenohomocysteine <=> L-Selenomethionine. Selenohomocysteine + 5-Methyltetrahydropteroyltri-L-glutamate <=> L-Selenomethionine + Tetrahydropteroyltri-L-glutamate (R09365, EC 2.1.1.13). Catalysed by 5-methyltetrahydrofolate--homocysteine methyltransferase: BZZ01_29720.
* L-Selenomethionine <=> Selenomethionyl-tRNA(Met). ATP + L-Selenomethionine + tRNA(Met) <=> AMP + Diphosphate + Selenomethionyl-tRNA(Met) (R04773, EC 6.1.1.10). Catalysed by methionyl-tRNA synthetase: BZZ01_27915.
* Guanosine 3'-phosphate <=> Guanosine. Guanosine 3'-phosphate + H2O <=> Guanosine + Orthophosphate (R02148, EC 3.1.3.6). Catalysed by 5'/3'-nucleotidase: BZZ01_17130, BZZ01_20930.
* trans-3-Chloroacrylic acid <=> trans-3-Chloroallyl aldehyde. trans-3-Chloroallyl aldehyde + H2O <=> trans-3-Chloroacrylic acid + 2 H+ (R05237, EC 1.2.1.3). Catalysed by aldehyde dehydrogenase (NAD+): BZZ01_17925.
* trans-3-Chloroallyl aldehyde <=> trans-3-Chloro-2-propene-1-ol. trans-3-Chloro-2-propene-1-ol + NAD+ <=> trans-3-Chloroallyl aldehyde + NADH + H+ (R05233, EC 1.1.1.1). Catalysed by S-(hydroxymethyl)glutathione dehydrogenase / alcohol dehydrogenase: BZZ01_01520; alcohol dehydrogenase, propanol-preferring: BZZ01_17010.
* cis-3-Chloroacrylic acid <=> cis-3-Chloroallyl aldehyde. cis-3-Chloroallyl aldehyde + H2O <=> cis-3-Chloroacrylic acid + 2 H+ (R05238, EC 1.2.1.3). Catalysed by aldehyde dehydrogenase (NAD+): BZZ01_17925.
* cis-3-Chloroallyl aldehyde <=> cis-3-Chloro-2-propene-1-ol. cis-3-Chloro-2-propene-1-ol + NAD+ <=> cis-3-Chloroallyl aldehyde + NADH + H+ (R05234, EC 1.1.1.1). Catalysed by S-(hydroxymethyl)glutathione dehydrogenase / alcohol dehydrogenase: BZZ01_01520; alcohol dehydrogenase, propanol-preferring: BZZ01_17010.
* Chloroacetic acid <=> Chloroacetaldehyde. Chloroacetaldehyde + NAD+ + H2O <=> Chloroacetic acid + NADH + H+ (R05286, EC 1.2.1.3). Catalysed by aldehyde dehydrogenase (NAD+): BZZ01_17925.
* cis-2-Chloro-4-carboxymethylenebut-2-en-1,4-olide <=> 2-Chloromaleylacetate. cis-2-Chloro-4-carboxymethylenebut-2-en-1,4-olide + H2O <=> 2-Chloromaleylacetate (R05511, EC 3.1.1.45). Catalysed by carboxymethylenebutenolidase: BZZ01_00245, BZZ01_16235, BZZ01_18000.
* Cobalt-precorrin 3 <=> Cobalt-precorrin 4. Cobalt-precorrin 3 + S-Adenosyl-L-methionine <=> Cobalt-precorrin 4 + S-Adenosyl-L-homocysteine (R05809, EC 2.1.1.131). Catalysed by cobalt-precorrin 5A hydrolase / cobalt-factor III methyltransferase / precorrin-3B C17-methyltransferase: BZZ01_28195.
* L-Allothreonine <=> Glycine. L-Allothreonine <=> Glycine + Acetaldehyde (R06171, EC 4.1.2.48). Catalysed by threonine aldolase: BZZ01_24900.
* (R)-Lipoate <=> Lipoyl-AMP. ATP + (R)-Lipoate <=> Diphosphate + Lipoyl-AMP (R07770, EC 6.3.1.20). Catalysed by lipoate---protein ligase: BZZ01_15685.
* 4-Fluoromuconolactone <=> 2-Maleylacetate. 4-Fluoromuconolactone + H2O <=> 2-Maleylacetate + Hydrofluoric acid (R08121, EC 3.1.1.45). Catalysed by carboxymethylenebutenolidase: BZZ01_00245, BZZ01_16235, BZZ01_18000.
* Chlorophyll b <=> Chlorophyllide b. Chlorophyllide b + Phytyl diphosphate <=> Chlorophyll b + Diphosphate (R09067, EC 2.5.1.62). Catalysed by chlorophyll/bacteriochlorophyll a synthase: BZZ01_22160.
* Linamarin <=> Acetone cyanohydrin. Linamarin + H2O <=> Acetone cyanohydrin + beta-D-Glucose (R10040, EC 3.2.1.21). Catalysed by beta-glucosidase: BZZ01_31110; beta-glucosidase: BZZ01_08590.
* 2-Aminoethylphosphonate <=> (2-Amino-1-hydroxyethyl)phosphonate. 2-Aminoethylphosphonate + 2-Oxoglutarate + Oxygen <=> (2-Amino-1-hydroxyethyl)phosphonate + Succinate + CO2 (R10724, EC 1.14.11.46). Catalysed by 2-aminoethylphosphonate dioxygenase: BZZ01_05245.
* L-Allothreonine <=> L-2-Amino-3-oxobutanoic acid. L-Allothreonine + NADP+ <=> L-2-Amino-3-oxobutanoic acid + NADPH + H+ (R10851, EC 1.1.1.381). Catalysed by 3-hydroxy acid dehydrogenase / malonic semialdehyde reductase: BZZ01_16380.
* (S)-2-Aminobutanoate <=> 2-Oxobutanoate. (S)-2-Aminobutanoate + 2-Oxoglutarate <=> 2-Oxobutanoate + L-Glutamate (R10991, EC 2.6.1.42). Catalysed by branched-chain amino acid aminotransferase: BZZ01_09785, BZZ01_14150.
* gamma-L-Glutamyl-L-2-aminobutyrate <=> Ophthalmate. ATP + gamma-L-Glutamyl-L-2-aminobutyrate + Glycine <=> ADP + Orthophosphate + Ophthalmate (R10994, EC 6.3.2.3). Catalysed by glutathione synthase: BZZ01_29390.
* (R)-Lipoate <=> Enzyme N6-(lipoyl)lysine. ATP + (R)-Lipoate + [Lipoyl-carrier protein]-L-lysine <=> Protein N6-(lipoyl)lysine + AMP + Diphosphate (R11143, EC 6.3.1.20). Catalysed by lipoate---protein ligase: BZZ01_15685.
* Acyl-[acyl-carrier protein] <=> Acyl phosphate. Acyl-[acyl-carrier protein] + Orthophosphate <=> Acyl phosphate + Acyl-carrier protein (R12240, EC 2.3.1.274). Catalysed by phosphate acyltransferase: BZZ01_27940.
* (R)-Lipoate <=> Lipoylprotein. ATP + (R)-Lipoate + Glycine cleavage system H <=> Lipoylprotein + AMP + Diphosphate (R12433, EC 6.3.1.20). Catalysed by lipoate---protein ligase: BZZ01_15685.
* Dihydrolipoate <=> Dihydrolipoyl-AMP. ATP + Dihydrolipoate <=> Dihydrolipoyl-AMP + Diphosphate (R12434). Catalysed by lipoate---protein ligase: BZZ01_15685.
* Daidzin <=> Daidzein. Daidzin + H2O <=> Daidzein + beta-D-Glucose (R13051, EC 3.2.1.21). Catalysed by beta-glucosidase: BZZ01_31110; beta-glucosidase: BZZ01_08590.
* Acyl-[acyl-carrier protein] + Malonyl-[acyl-carrier protein] <=> 3-Oxoacyl-[acyl-carrier protein] + CO2 + Acyl-carrier protein (R02768, EC 2.3.1.179). Catalysed by 3-oxoacyl-[acyl-carrier-protein] synthase II: BZZ01_02955, BZZ01_13245.

Other genes on the map:
* BZZ01_28365: allophycocyanin [K02092]
* BZZ01_28370: allophycocyanin subunit beta [K02093]
* BZZ01_28375: photosystem I reaction center subunit XII [K02094]
* BZZ01_21835: allophycocyanin [K02095]
* BZZ01_28360: photosystem I reaction center subunit X [K02096]
* BZZ01_18950: allophycocyanin subunit beta [K02097]
* BZZ01_28325: F0F1 ATP synthase subunit B' [K02109]
* BZZ01_28305: F0F1 ATP synthase subunit alpha [K02111; EC 7.1.2.2, 7.2.2.1]
* BZZ01_02455: F0F1 ATP synthase subunit beta [K02112; EC 7.1.2.2, 7.2.2.1]
* BZZ01_28310: F0F1 ATP synthase subunit delta [K02113]
* BZZ01_02460: F0F1 ATP synthase subunit epsilon [K02114]
* BZZ01_28300: F0F1 ATP synthase subunit gamma [K02115]
* BZZ01_01090: cytochrome c oxidase subunit I [K02274; EC 7.1.1.9]
* BZZ01_06740: cytochrome c oxidase subunit I [K02274; EC 7.1.1.9]
* BZZ01_12225: cytochrome c oxidase subunit I [K02274; EC 7.1.1.9]
* BZZ01_26715: cytochrome c oxidase subunit I [K02274; EC 7.1.1.9]
* BZZ01_01095: heme-copper oxidase subunit III [K02276; EC 7.1.1.9]
* BZZ01_06735: heme-copper oxidase subunit III [K02276; EC 7.1.1.9]
* BZZ01_12230: heme-copper oxidase subunit III [K02276; EC 7.1.1.9]
* BZZ01_26720: heme-copper oxidase subunit III [K02276; EC 7.1.1.9]
* BZZ01_04055: phycocyanin subunit alpha [K02284]
* BZZ01_04050: phycocyanin subunit beta [K02285]
* BZZ01_04060: photosystem I reaction center subunit XII [K02286]
* BZZ01_04065: phycobilisome linker polypeptide [K02287]
* BZZ01_04070: phycocyanobilin lyase [K02288; EC 4.4.1.32]
* BZZ01_04075: phycocyanobilin lyase [K02289; EC 4.4.1.32]
* BZZ01_04080: phycobilisome rod-core linker polypeptide CpcG1 [K02290]
* BZZ01_04085: phycobilisome rod-core linker polypeptide CpcG2 [K02290]
* BZZ01_04090: phycobilisome rod-core linker polypeptide CpcG2 [K02290]
* BZZ01_13410: glucosamine-6-phosphate deaminase [K02564; EC 3.5.99.6]
* BZZ01_04030: phycocyanin subunit alpha [K02628]
* BZZ01_04025: phycocyanin subunit beta [K02629]
* BZZ01_04040: glycosyl transferase family 2 [K02631; EC 4.4.1.31]
* BZZ01_04045: hypothetical protein [K02632; EC 4.4.1.31]
* BZZ01_27720: apocytochrome f [K02634]
* BZZ01_16975: cytochrome b6 [K02635]
* BZZ01_25945: cytochrome B6 [K02635]
* BZZ01_16980: cytochrome b6-f complex subunit IV [K02637]
* BZZ01_25985: plastocyanin [K02638]
* BZZ01_03235: ferredoxin [K02639]
* BZZ01_06605: ferredoxin [K02639]
* BZZ01_08925: ferredoxin [K02639]
* BZZ01_19165: ferredoxin [K02639]
* BZZ01_19820: ferredoxin [K02639]
* BZZ01_24010: ferredoxin [K02639]
* BZZ01_17830: cytochrome b6-f complex subunit PetG [K02640]
* BZZ01_01810: ferredoxin-NADP reductase [K02641; EC 1.18.1.2]
* BZZ01_14555: cytochrome B6 [K02642]
* BZZ01_08240: cytochrome B6 [K02643]
* BZZ01_22650: Photosystem I reaction center subunit II [K02692]
* BZZ01_32580: Photosystem I reaction center subunit IV [K02693]
* BZZ01_30055: Photosystem I reaction center subunit III [K02694]
* BZZ01_29455: photosystem I reaction center subunit VIII [K02696]
* BZZ01_30060: Photosystem I reaction center subunit IX [K02697]
* BZZ01_15010: photosystem I reaction center subunit PsaK [K02698]
* BZZ01_15015: photosystem I reaction center subunit PsaK [K02698]
* BZZ01_20485: photosystem I reaction center subunit PsaK [K02698]
* BZZ01_30065: photosystem I reaction center protein subunit XI [K02699]
* BZZ01_07165: photosystem I reaction center subunit XII [K02700]
* BZZ01_19055: photosystem one PsaX [K02702]
* BZZ01_09900: photosystem II chlorophyll-binding protein CP47 [K02704]
* BZZ01_02935: photosystem II 44 kDa subunit reaction center protein [K02705]
* BZZ01_29475: cytochrome b559 subunit alpha [K02707]
* BZZ01_29470: cytochrome b559 subunit beta [K02708]
* psbH (BZZ01_08365): photosystem II reaction center protein H [K02709]
* BZZ01_23160: Photosystem II reaction center protein I [K02710]
* BZZ01_29460: photosystem II reaction center protein J [K02711]
* psbK (BZZ01_23210): photosystem II reaction center protein K [K02712]
* BZZ01_29465: photosystem II reaction center protein L [K02713]
* BZZ01_23230: photosystem II reaction center protein PsbM [K02714]
* BZZ01_29420: Photosystem II manganese-stabilizing polypeptide [K02716]
* BZZ01_24335: photosystem II oxygen evolving complex protein PsbP [K02717]
* psbT (BZZ01_09905): photosystem II reaction center protein T [K02718]
* BZZ01_26535: Photosystem II extrinsic protein [K02719]
* BZZ01_25990: cytochrome c-550 [K02720]
* BZZ01_27405: Photosystem II reaction center X protein [K02722]
* BZZ01_25010: photosystem II protein [K02723]
* BZZ01_18265: photosystem II core protein PsbZ [K02724]
* BZZ01_15370: cell division protein FtsI [K03587; EC 3.4.16.4]
* BZZ01_01680: cytochrome b6-f complex subunit PetN [K03689]
* BZZ01_11875: FAD-dependent oxidoreductase [K03885; EC 1.6.5.9]
* BZZ01_03880: penicillin-binding protein [K05366; EC 2.4.99.28, 3.4.16.4]
* BZZ01_18585: penicillin-binding protein [K05366; EC 2.4.99.28, 3.4.16.4]
* BZZ01_08630: penicillin-binding protein 1C [K05367; EC 2.4.99.28]
* BZZ01_16890: penicillin-binding protein 2 [K05515; EC 3.4.16.4]
* BZZ01_16895: penicillin-binding protein 2 [K05515; EC 3.4.16.4]
* BZZ01_12765: D-alanyl-D-alanine carboxypeptidase/D-alanyl-D-alanine-endopeptidase [K07259; EC 3.4.16.4, 3.4.21.-]
* BZZ01_16905: D-alanyl-D-alanine carboxypeptidase [K07260; EC 3.4.17.14]
* BZZ01_30750: photosystem II protein Psb27 [K08902]
* BZZ01_32605: photosystem II reaction center protein Psb28 [K08903]
* BZZ01_11175: photosystem II reaction center protein Psb28 [K08904]
* BZZ01_06850: cytochrome C6 [K08906]
* BZZ01_23960: cytochrome C6 [K08906]
* BZZ01_11845: alkanesulfonate monooxygenase [K26058; EC 1.14.14.181]

Modules complete in this genome:
* Lysine biosynthesis, DAP aminotransferase pathway, aspartate => lysine (M00527)
* Tocopherol/tocotorienol biosynthesis, homogentisate + phytyl/geranylgeranyl-PP => tocopherol/tocotorienol (M00112)
* Valine/isoleucine biosynthesis, pyruvate => valine / 2-oxobutanoate => isoleucine (M00019)
* Cysteine biosynthesis, serine => cysteine (M00021)
* Tryptophan biosynthesis, chorismate => tryptophan (M00023)
* C10-C20 isoprenoid biosynthesis, bacteria (M00364)
* Ornithine biosynthesis, glutamate => ornithine (M00028)
* De novo purine biosynthesis, PRPP + glutamine => IMP (M00048)
* Adenine ribonucleotide biosynthesis, IMP => ADP,ATP (M00049)
* Guanine ribonucleotide biosynthesis, IMP => GDP,GTP (M00050)
* Pyrimidine ribonucleotide biosynthesis, UMP => UDP/UTP,CDP/CTP (M00052)
* beta-Oxidation, acyl-CoA synthesis (M00086)
* NAD(P)H:quinone oxidoreductase, chloroplasts and cyanobacteria (M00145)
* Citrate cycle, first carbon oxidation, oxaloacetate => 2-oxoglutarate (M00010)
* Glyoxylate cycle (M00012)
* Glycolysis, core module involving three-carbon compounds (M00002)
* Gluconeogenesis, oxaloacetate => fructose-6P (M00003)
* Pentose phosphate pathway (Pentose phosphate cycle) (M00004)
* PRPP biosynthesis, ribose-5P => PRPP (M00005)
* Pentose phosphate pathway, oxidative phase, glucose-6P => ribulose-5P (M00006)
* Glycolysis (Embden-Meyerhof pathway), glucose => pyruvate (M00001)
* NAD biosynthesis, aspartate => quinolinate => NAD (M00115)
* Pentose phosphate pathway, non-oxidative phase, fructose-6P => ribose-5P (M00007)
* Proline biosynthesis, glutamate => proline (M00015)
* Threonine biosynthesis, aspartate => homoserine => threonine (M00018)
* Coenzyme A biosynthesis, pantothenate => CoA (M00120)
* Heme biosynthesis, plants and bacteria, glutamate => heme (M00121)
* C5 isoprenoid biosynthesis, non-mevalonate pathway (M00096)
* Lycopene biosynthesis, geranylgeranyl-PP => lycopene (M00097)
* Acylglycerol degradation (M00098)
* Cytochrome c oxidase, prokaryotes (M00155)
* UDP-Glc biosynthesis, Glc => UDP-Glc (M00549)
* Glycine cleavage system (M00621)
* Assimilatory nitrate reduction, nitrate => ammonia (M00531)
* UDP-Gal biosynthesis, Gal => UDP-Gal (M00554)
* Trehalose biosynthesis, D-glucose-1P => trehalose (M00565)
* Isoleucine biosynthesis, threonine => 2-oxobutanoate => isoleucine (M00570)
* F-type ATPase, prokaryotes and chloroplasts (M00157)
* Cytochrome b6f complex (M00162)
* Leucine biosynthesis, 2-oxoisovalerate => 2-oxoisocaproate (M00432)
* Fatty acid biosynthesis, initiation (M00082)
* Fatty acid biosynthesis, elongation (M00083)
* Photosystem II (M00161)
* CAM (Crassulacean acid metabolism), dark (M00168)
* Pyruvate oxidation, pyruvate => acetyl-CoA (M00307)
* Photosystem I (M00163)
* Reductive pentose phosphate cycle (Calvin cycle) (M00165)
* Nitrogen fixation, nitrogen => ammonia (M00175)
* Arginine biosynthesis, ornithine => arginine (M00844)
* dTDP-L-Rha biosynthesis, Glc-1P => dTDP-L-Rha (M00793)
* Glycogen biosynthesis, glucose-1P => glycogen/starch (M00854)
* Lipoic acid biosynthesis, plants and bacteria, octanoyl-ACP => dihydrolipoyl-E2/H (M00881)
* Proline degradation, proline => glutamate (M00970)
* Phylloquinone biosynthesis, chorismate (+ phytyl-PP) => phylloquinol (M00932)
* UDP-GlcNAc biosynthesis, prokaryotes, Fru-6P => UDP-GlcNAc (M00909)
* Adenine ribonucleotide degradation, AMP => Urate (M00958)
* Biotin biosynthesis, BioU pathway, pimeloyl-ACP/CoA => biotin (M00950)
* UDP-MurNAc biosynthesis, Fru-6P => UDP-MurNAc (M00995)
* GDP-L-Fuc biosynthesis, GDP-Man => GDP-L-Fuc (M01016)
* PreQ1 biosynthesis, GTP => 7-Aminomethyl-7-deazaguanine (M00988)
* UDP-GlcA/GalA biosynthesis, UDP-Glc => UDP-GlcA => UDP-GalA (M00999)
* Sulfoquinovosyldiacylglycerol (SQDG) biosynthesis, glucose-1P => SQDG (M01048)
* Ornithine-ammonia cycle (M00978)
* GDP-D-Rha4N biosynthesis, Fru-6P => GDP-D-Rha4N (M01006)
* UDP-Galf biosynthesis, UDP-Glc => UDP-Galf (M01004)
* Zeaxanthin biosynthesis, lycopene => beta-carotene => zeaxanthin (M01045)
* GDP-Man biosynthesis, Fru-6P => GDP-Man (M01000)

Related pathways:
* Glycolysis / Gluconeogenesis; Citrate cycle (TCA cycle); Pentose phosphate pathway; Pentose and glucuronate interconversions; Fructose and mannose metabolism; Galactose metabolism; Ascorbate and aldarate metabolism; Fatty acid biosynthesis; Fatty acid degradation; Steroid biosynthesis; Ubiquinone and other terpenoid-quinone biosynthesis; Oxidative phosphorylation; Photosynthesis; Photosynthesis - antenna proteins; Arginine biosynthesis; Purine metabolism; Pyrimidine metabolism; Alanine, aspartate and glutamate metabolism; Glycine, serine and threonine metabolism; Monobactam biosynthesis; Cysteine and methionine metabolism; Valine, leucine and isoleucine degradation; Valine, leucine and isoleucine biosynthesis; Lysine biosynthesis; Lysine degradation; Arginine and proline metabolism; Carbapenem biosynthesis; Prodigiosin biosynthesis; Histidine metabolism; Tyrosine metabolism; Phenylalanine metabolism; Chlorocyclohexane and chlorobenzene degradation; Benzoate degradation; Fluorobenzoate degradation; Tryptophan metabolism; Phenylalanine, tyrosine and tryptophan biosynthesis; Novobiocin biosynthesis; beta-Alanine metabolism; Taurine and hypotaurine metabolism; Phosphonate and phosphinate metabolism; Selenocompound metabolism; Cyanoamino acid metabolism; D-Amino acid metabolism; Glutathione metabolism; Starch and sucrose metabolism; Other glycan degradation; Other types of O-glycan biosynthesis; Mannose type O-glycan biosynthesis; Amino sugar and nucleotide sugar metabolism; Streptomycin biosynthesis; Polyketide sugar unit biosynthesis; Acarbose and validamycin biosynthesis; Lipopolysaccharide biosynthesis; O-Antigen nucleotide sugar biosynthesis; O-Antigen repeat unit biosynthesis; Exopolysaccharide biosynthesis; Peptidoglycan biosynthesis; Teichoic acid biosynthesis; Glycerolipid metabolism; Inositol phosphate metabolism; Glycerophospholipid metabolism; alpha-Linolenic acid metabolism; Sphingolipid metabolism; Pyruvate metabolism; Toluene degradation; Chloroalkane and chloroalkene degradation; Naphthalene degradation; Aminobenzoate degradation; Glyoxylate and dicarboxylate metabolism; Nitrotoluene degradation; Propanoate metabolism; Styrene degradation; Butanoate metabolism; C5-Branched dibasic acid metabolism; One carbon pool by folate; Methane metabolism; Carbon fixation by Calvin cycle; Other carbon fixation pathways; Thiamine metabolism; Riboflavin metabolism; Vitamin B6 metabolism; Nicotinate and nicotinamide metabolism; Pantothenate and CoA biosynthesis; Biotin metabolism; Lipoic acid metabolism; Folate biosynthesis; Atrazine degradation; Porphyrin metabolism; Terpenoid backbone biosynthesis; Carotenoid biosynthesis; Pinene, camphor and geraniol degradation; Sesquiterpenoid and triterpenoid biosynthesis; Nitrogen metabolism; Sulfur metabolism; Caprolactam degradation; Degradation of flavonoids; Biosynthesis of various antibiotics; Biosynthesis of various plant secondary metabolites; Biosynthesis of vancomycin group antibiotics
